One subsystem of AGORA2 Pseudomonas putida H8234, a genome-scale metabolic model of Pseudomonas putida H8234, version 2.01: 5 reactions and 18 genes.
Reactions are grouped by the subsystem they have in other AGORA2 strains.

- 4-Aminobutanal + Water + Nicotinamide adenine dinucleotide → 4-Aminobutanoate + 2 proton + Nicotinamide adenine dinucleotide - reduced in the cytoplasm. Aminobutyraldehyde Dehydrogenase (EC 1.2.1.-, 1.2.1.19, 1.2.1.3), encoded by L483_RS10325 or L483_RS30190 or L483_RS13860 or L483_RS18975 or L483_RS16700 or L483_RS21550 or L483_RS10705 or L483_RS17790 or L483_RS02830 or L483_RS30980 or L483_RS03585 or L483_RS10810 or L483_RS18740 or L483_RS05240.
- 4-Aminobutanal + Water + Nicotinamide adenine dinucleotide phosphate ⇌ 4-Aminobutanoate + 2 proton + Nicotinamide adenine dinucleotide phosphate - reduced in the cytoplasm. 4-Aminobutyraldehyde:nad[c]+ oxidoreductase (EC 1.2.1.3), encoded by L483_RS10325 or L483_RS30190 or L483_RS13860 or L483_RS18975 or L483_RS16700 or L483_RS02830 or L483_RS30980 or L483_RS03585 or L483_RS10705 or L483_RS21550 or L483_RS17790 or L483_RS18740 or L483_RS10810.
- L-aspartate + proton → beta-alanine + Carbon dioxide in the cytoplasm. Aspartate 1-Decarboxylase (EC 4.1.1.11, 4.1.1.15), no gene assigned.
- beta-alanine + Pyruvate ⇌ L-alanine + 3-oxopropanoate in the cytoplasm. B-alanine-pyruvate aminotransferase (EC 2.6.1.18), encoded by L483_RS10320 or L483_RS03090 or L483_RS30520 or L483_RS08545.
- beta-Aminopropion aldehyde + Water + Nicotinamide adenine dinucleotide → beta-alanine + 2 proton + Nicotinamide adenine dinucleotide - reduced in the cytoplasm. Beta-Aminopropion Aldehyde:NAD+ Oxidoreductase, encoded by L483_RS10810 or L483_RS18740 or L483_RS21550 or L483_RS10705 or L483_RS17790 or L483_RS02830 or L483_RS30980 or L483_RS03585 or L483_RS16700 or L483_RS18975 or L483_RS10325 or L483_RS30190 or L483_RS13860.

Subsystem: Beta-alanine metabolism